Beta oxidation of branched-chain fatty acids (mitochondrial) in Homo sapiens
Subsystem of Generic genome-scale metabolic model of Homo sapiens (QuantitativeBiology/ai-hackathon-humangem), a genome-scale metabolic model of Homo sapiens. It holds 13 reactions and 9 genes.

1. medium-chain acyl-CoA dehydrogenase (4(R),8-dimethyl-nonanoyl-CoA), EC 1.3.8.7, 1.3.8.8
   4(R),8-dimethyl-nonanoyl-CoA + FAD → 4(R),8-dimethyl-trans-2-nonenoyl-CoA + FADH2  (mitochondria)
   Genes: ACADL or ACADM
   Evidence: PMID 10407780, 9819701, 9469587, 10407780, 9819701, 9469587

2. enoyl-CoA hydratase (4(R),8-dimethyl-trans-2-nonenoyl-CoA), EC 4.2.1.17
   4(R),8-dimethyl-trans-2-nonenoyl-CoA + H2O → 3(S)-hydroxy-4(R),8-dimethyl-nonanoyl-CoA  (mitochondria)
   Genes: HADHA or ECHS1
   Evidence: PMID 10407780, 9819701, 9469587, 10407780, 9819701, 9469587

3. 3-hydroxyacyl-CoA dehydrogenase (3(S)-hydroxy-4(R),8-dimethyl-nonanoyl-CoA), EC 1.1.1.35, 1.1.1.211
   3(S)-hydroxy-4(R),8-dimethyl-nonanoyl-CoA + NAD+ → 3-oxo-4(R),8-dimethyl-nonanoyl-CoA + H+ + NADH  (mitochondria)
   Genes: HSD17B10 and HADHA and HADH
   Evidence: PMID 10407780, 9819701, 9469587, 10407780, 9819701, 9469587

4. acetyl-CoA C-acyltransferase (3-oxo-4(R),8-dimethyl-nonanoyl-CoA), EC 2.3.1.16, 1.1.1.211
   3-oxo-4(R),8-dimethyl-nonanoyl-CoA + CoA → 2(R),6-dimethyl-heptanoyl-CoA + acetyl-CoA  (mitochondria)
   Genes: HADHA and HADHB and ACAA2
   Evidence: PMID 10407780, 9819701, 9469587, 10407780, 9819701, 9469587

5. alpha-methylacyl-CoA racemase (2(R),6-dimethyl-heptanoyl-CoA), EC 5.1.99.4
   2(R),6-dimethyl-heptanoyl-CoA → 2(S),6-dimethyl-heptanoyl-CoA  (mitochondria)
   Genes: AMACR
   Evidence: PMID 10407780, 9819701, 9469587, 10407780, 9819701, 9469587

6. medium-chain acyl-CoA dehydrogenase (2(S),6-dimethyl-heptanoyl-CoA), EC 1.3.8.7, 1.3.8.8
   2(S),6-dimethyl-heptanoyl-CoA + FAD → 2,6-dimethyl-trans-2-heptenoyl-CoA + FADH2  (mitochondria)
   Genes: ACADL or ACADM
   Evidence: PMID 10407780, 9819701, 9469587, 9819701, 9469587, 10407780

7. enoyl-CoA hydratase (2,6-dimethyl-trans-2-heptenoyl-CoA), EC 4.2.1.17
   2,6-dimethyl-trans-2-heptenoyl-CoA + H2O → 3(S)-hydroxy-2(S),6-dimethyl-heptanoyl-CoA  (mitochondria)
   Genes: HADHA or ECHS1
   Evidence: PMID 9469587, 10407780, 9819701, 9469587, 10407780, 9819701

8. 3-hydroxyacyl-CoA dehydrogenase (3(S)-hydroxy-2(S),6-dimethyl-heptanoyl-CoA), EC 1.1.1.35, 1.1.1.211
   3(S)-hydroxy-2(S),6-dimethyl-heptanoyl-CoA + NAD+ → 3-oxo-(2S)-methylisocapryloyl-CoA + H+ + NADH  (mitochondria)
   Genes: HSD17B10 and HADHA and HADH
   Evidence: PMID 10407780, 9819701, 9469587, 10407780, 9819701, 9469587

9. acetyl-CoA C-acyltransferase (3-oxo-(2S)-methylisocapryloyl-CoA), EC 2.3.1.16, 1.1.1.211
   3-oxo-(2S)-methylisocapryloyl-CoA + CoA → 4-methyl-pentanoyl-CoA + propanoyl-CoA  (mitochondria)
   Genes: HADHA and HADHB and ACAA2
   Evidence: PMID 10407780, 9819701, 9469587, 10407780, 9819701, 9469587

10. medium-chain acyl-CoA dehydrogenase (4-methyl-pentanoyl-CoA), EC 1.3.8.7, 1.3.8.8
   4-methyl-pentanoyl-CoA + FAD → 4-methyl-trans-2-pentenoyl-CoA + FADH2  (mitochondria)
   Genes: ACADL or ACADM
   Evidence: PMID 9469587, 9819701, 9819701, 10407780, 10407780, 9469587

11. enoyl-CoA hydratase, short chain (4-methyl-trans-2-pentenoyl-CoA), EC 4.2.1.17
   4-methyl-trans-2-pentenoyl-CoA + H2O → 3(S)-hydroxy-4-methyl-pentanoyl-CoA  (mitochondria)
   Genes: ECHS1
   Evidence: PMID 10407780, 9819701, 9469587, 10407780, 9819701, 9469587

12. 3-hydroxyacyl-CoA dehydrogenase (3(S)-hydroxy-4-methyl-pentanoyl-CoA), EC 1.1.1.35, 1.1.1.211
   3(S)-hydroxy-4-methyl-pentanoyl-CoA + NAD+ → 3-oxo-4-methyl-pentanoyl-CoA + H+ + NADH  (mitochondria)
   Genes: HSD17B10 and HADHA and HADH
   Evidence: PMID 10407780, 9819701, 9469587, 10407780, 9819701, 9469587

13. acetyl-CoA C-acyltransferase (3-oxo-4-methyl-pentanoyl-CoA), EC 2.3.1.16, 1.1.1.211
   3-oxo-4-methyl-pentanoyl-CoA + CoA → acetyl-CoA + isobutyryl-CoA  (mitochondria)
   Genes: HADHA and HADHB and ACAA2
   Evidence: PMID 10407780, 9819701, 9469587, 10407780, 9819701, 9469587

Genes: ACADL, ACADM, HADHA, ECHS1, HSD17B10, HADH, HADHB, ACAA2, AMACR